One subsystem of 1496.3075.PATRIC.KEGGprot.bhi (csbl/cdifficile_diet_interactions), a genome-scale metabolic model of an organism or community that the file does not name: 5 reactions and 6 genes.
The model file names no subsystems; reactions are grouped by the subsystem or pathway that their identifiers have in BiGG, VMH, KEGG or MetaCyc, so a group may be only a fragment of its pathway.
Identifiers like crs:FQB35_04300 are KEGG genes, often of other species, which seem to stand in for this genome's matching genes.

- Q + Succinate ⇌ QH2 + Fumarate in the cytosol. Complex_II (EC 1.3.5.1), encoded by crs:FQB35_04300 or gfe:Gferi_05280.
- L-Malate ⇌ H2O + Fumarate in the cytosol. Fumarate Hydratase (EC 4.2.1.2), encoded by cdf:CD630_10040 or cdf:CD630_10030.
- Citrate ⇌ H2O + cis-Aconitate in the cytosol. Aconitate Hydratase (EC 4.2.1.3, 4.2.1.4), encoded by cdf:CD630_08330.
- cis-Aconitate + H2O ⇌ Isocitrate in the cytosol. Aconitate Hydratase, Cytoplasmic, Putative / Citrate Hydro-Lyase/Aconitase, Putative (EC 4.2.1.3), encoded by cdf:CD630_08330.
- ATP + Pyruvate + H2CO3 → ADP + Phosphate + Oxaloacetate + H+ in the cytosol. Pyruvic Carboxylase (EC 6.4.1.1), encoded by cdf:CD630_00210.

Genes: crs:FQB35_04300, gfe:Gferi_05280, cdf:CD630_08330, cdf:CD630_00210, cdf:CD630_10040, cdf:CD630_10030

Subsystem: Citrate cycle (TCA cycle)